One subsystem of AGORA2 Bacteroides salyersiae ERR1022329, a genome-scale metabolic model of Bacteroides salyersiae ERR1022329, version 2.01: 5 reactions and 4 genes.

- LL-2,6-Diaminoheptanedioate + 2-Oxoglutarate ⇌ L-glutamate + H2O + H+ + 2,3,4,5-Tetrahydrodipicolinate in the cytosol. L,L-diaminopimelate aminotransferase (EC 2.6.1.83), encoded by ERR1022329.contigs.RAST.CDS.1191.
- LL-2,6-Diaminoheptanedioate ⇌ meso-2,6-Diaminoheptanedioate in the cytosol. diaminopimelate epimerase (EC 5.1.1.7), encoded by ERR1022329.contigs.RAST.CDS.1190.
- meso-2,6-Diaminoheptanedioate + H+ → CO2 + L-lysine in the cytosol. diaminopimelate decarboxylase (EC 4.1.1.20), encoded by ERR1022329.contigs.RAST.CDS.2884.
- L-lysine ⇌ (3S)-3,6-Diaminohexanoate in the cytosol. Lysine 2,3-aminomutase (EC 5.4.3.2), encoded by ERR1022329.contigs.RAST.CDS.2087.
- L-2-Amino-6-oxopimelate → H2O + H+ + 2,3,4,5-Tetrahydrodipicolinate in the cytosol. L-2-Amino-6-oxopimelate conversion to 2,3,4,5-Tetrahydrodipicolinate (spontaneous), no gene assigned.

Genes: ERR1022329.contigs.RAST.CDS.1191, ERR1022329.contigs.RAST.CDS.2884, ERR1022329.contigs.RAST.CDS.1190, ERR1022329.contigs.RAST.CDS.2087

Subsystem: Lysine metabolism